Pentose and glucuronate interconversions in Helicobacter pylori Hp H 34
Subsystem of AGORA2 Helicobacter pylori Hp H 34, a genome-scale metabolic model of Helicobacter pylori Hp H 34, version 2.01. It holds 6 reactions and 7 genes.
Reactions are grouped by the subsystem they have in other AGORA2 strains.

reaction | equation | compartment | EC | gene rule | PMID
ARAI: L-arabinose isomerase | L-arabinose ⇌ L-Ribulose | cytoplasm | 5.3.1.4 | AYS24_RS01650 | -
DDGLK: 2-dehydro-3-deoxygluconokinase | 2-Dehydro-3-deoxy-D-gluconate + ATP → 2-Dehydro-3-deoxy-D-gluconate 6-phosphate + ADP + proton | cytoplasm | 2.7.1.178, 2.7.1.45 | AYS24_RS06020 | -
DRIBI: D ribose aldose ketose isomerase | D-ribose ⇌ D-ribulose | cytoplasm | - | AYS24_RS07340 | -
GLHAH: D-Galactono-1,4-lactone hydroxyacylhydrolase | gamma-D-Galactonolactone + Water ⇌ D-Galactonate + proton | cytoplasm | - | WP_000173912.1 | -
RB5PE: L-ribulose-5-phosphate 3-epimerase | L-Ribulose 5-phosphate ⇌ L-Xylulose 5-phosphate | cytoplasm | - | 992069.3.242_38.peg | -
XYLI1: xylose isomerase | aldehydo-D-xylose ⇌ D-xylulose | cytoplasm | 5.3.1.5 | AYS24_RS06750 or WP_000957624.1 | -

Genes: AYS24_RS01650, AYS24_RS06020, AYS24_RS07340, WP_000173912.1, 992069.3.242_38.peg, AYS24_RS06750, WP_000957624.1